A KEGG organism pathway
Organism: Geobacillus sp. 12AMOR1 (Prokaryotes > Bacteria > Bacilli > Geobacillus)
Genes are placed on KEGG's reference pathway by orthology. The organism may not use every step.

## Reactions
3-Hydroxy-3-(4-methylpent-3-en-1-yl)glutaryl-CoA => 7-Methyl-3-oxo-6-octenoyl-CoA. 3-Hydroxy-3-(4-methylpent-3-en-1-yl)glutaryl-CoA <=> 7-Methyl-3-oxo-6-octenoyl-CoA + Acetate (R08090, EC 4.1.3.4). Catalysed by hydroxymethylglutaryl-CoA lyase: yngG (GARCT_01608).
7-Methyl-3-oxo-6-octenoyl-CoA => 5-Methylhex-4-enoyl-CoA. 7-Methyl-3-oxo-6-octenoyl-CoA + CoA <=> 5-Methylhex-4-enoyl-CoA + Acetyl-CoA (R08091, EC 2.3.1.16). Catalysed by acetyl-CoA acyltransferase: fadA_1 (GARCT_01327), fadA_2 (GARCT_03049).
5-Methyl-3-oxo-4-hexenoyl-CoA => 3-Methylcrotonyl-CoA. 5-Methyl-3-oxo-4-hexenoyl-CoA + CoA <=> 3-Methylcrotonyl-CoA + Acetyl-CoA (R08095, EC 2.3.1.16). Catalysed by acetyl-CoA acyltransferase: fadA_1, fadA_2.

The pathway described above: Pinene, camphor and geraniol degradation - Geobacillus sp. 12AMOR1
KEGG pathway gea00907
Class: Metabolism > Metabolism of terpenoids and polyketides
